AGORA2 Salmonella enterica subsp enterica serovar Enteritidis str 648899 3 17: Tyrosine metabolism
Organism: Salmonella enterica subsp enterica serovar Enteritidis str 648899 3 17
22 reactions and 34 genes.

1. 3, 4-Dihydroxyphenylethyleneglycol:NAD+ Oxidoreductase (34DHOXPEGOX), EC 1.1.1.1
   3,4-Dihydroxymandelaldehyde + proton + Nicotinamide adenine dinucleotide - reduced <-> 3,4-Dihydroxyphenylethyleneglycol + Nicotinamide adenine dinucleotide  (cytosol)
   Genes: WP_000864924.1 or WP_000152558.1 or SEEE9317_RS41930 or SEEE9317_RS42275 or WP_000645184.1 or SEEE9317_RS26160
   Rhea 31150; KEGG R04880; MetaNetX MNXR94833

2. 3-Hydroxyphenylacetate,NADH:oxygen oxidoreductase (3-hydroxylating) (3HPHACOX), EC 1.14.13.3
   3-Hydroxyphenylacetate + proton + Nicotinamide adenine dinucleotide - reduced + O2 -> (3,4-dihydroxyphenyl)acetate + Water + Nicotinamide adenine dinucleotide  (cytosol)
   Genes: SEEE9317_RS29685
   MetaNetX MNXR15304

3. 3,4-dihydroxyphenylacetate 2,3-dioxygenase (DHPDO), EC 1.13.11.15
   (3,4-dihydroxyphenyl)acetate + O2 -> 5-Carboxymethyl-2-hydroxymuconate semialdehyde + proton  (cytosol)
   Genes: (WP_000516978.1 or SEEE9317_RS29705) or (WP_000516978.1 or SEEE9317_RS29705)
   MetaNetX MNXR56777

4. 4 carboxy 2 hydroxymuconate 6 semialdehyde dehydrogenase (4C2HM6SADH), EC 1.1.1.312
   5-Carboxymethyl-2-hydroxymuconate semialdehyde + Water + Nicotinamide adenine dinucleotide -> 5-Carboxymethyl-2-hydroxymuconate + 2 proton + Nicotinamide adenine dinucleotide - reduced  (cytosol)
   Genes: SEEE9317_RS29700 or WP_000723529.1
   MetaNetX MNXR56603

5. 5 carboxymethyl 2 hydroxymuconate delta isomerase (5CM2HMUDI), EC 5.3.3.10
   5-Carboxymethyl-2-hydroxymuconate <-> 5-Carboxy-2-oxohept-3-enedioate  (cytosol)
   Genes: SEEE9317_RS29710
   MetaNetX MNXR81415

6. 5 carboxy 2 oxohept 3 enedioate decarboxylation (5C2O3EDDC), EC 4.1.1.68
   5-Carboxy-2-oxohept-3-enedioate + proton -> 2-Hydroxyhepta-2-4-dienedioate + Carbon dioxide  (cytosol)
   Genes: SEEE9317_RS29695
   MetaNetX MNXR85217

7. 2-hydroxyhepta-2,4-diene-1,7-dioate isomerase (HHDDI), EC 4.1.1.68
   2-Hydroxyhepta-2-4-dienedioate <-> 2-Oxohept-3-ene-1,7-dioate  (cytosol)
   Genes: SEEE9317_RS29695 or WP_000679210.1
   MetaNetX MNXR85184

8. 2-oxo-hept-3-ene-1,7-dioate hydratase (OHEDH), EC 4.2.1.-
   2-Oxohept-3-ene-1,7-dioate + Water -> 2,4-Dihydroxyhept-2-enedioate  (cytosol)
   Genes: SEEE9317_RS29715 or WP_000884796.1
   MetaNetX MNXR83522

9. 4- (2-Aminoethyl)-1, 2-Benzenediol:Oxygen Oxidoreductase (Deaminating) (Flavin-Containing) (42A12BOOX), EC 1.4.3.21, 1.4.3.4, 1.4.9.2, 1.4.99.4
   Dopamine + Water + O2 -> 3,4-Dihydroxyphenylacetaldehyde + Hydrogen peroxide + Ammonium  (cytosol)
   Genes: WP_001094307.1
   Rhea 27949; KEGG R04300; MetaNetX MNXR94989

10. Gentisate:oxygen 1,2-oxidoreductase (decyclizing) (GNSTOR)
   2,5-dihydroxybenzoate + O2 <-> proton + Maleylpyruvate  (cytosol)
   Genes: SEEE9317_RS38460 or WP_000273022.1

11. 3-Maleylpyruvate cis-trans-isomerase (MPTI)
   Maleylpyruvate <-> 3-Fumarylpyruvate  (cytosol)
   Genes: WP_000861341.1 or WP_000969434.1

12. Arogenate dehydrogenase (NAD+) (L_AROND), EC 1.3.1.43
   L-Arogenate + Nicotinamide adenine dinucleotide <-> Carbon dioxide + Nicotinamide adenine dinucleotide - reduced + L-tyrosine  (cytosol)
   Genes: 984221.3.4085_10_23.peg
   MetaNetX MNXR7251

13. 2-iminoacetate synthase (2IMZS)
   S-Adenosyl-L-methionine + Nicotinamide adenine dinucleotide phosphate - reduced + L-tyrosine <-> 5-Deoxyadenosine + proton + Iminoglycine + L-methionine + Nicotinamide adenine dinucleotide phosphate + p-Cresol  (cytosol)
   Genes: 984221.3.2367.peg

14. Tyrosine Transaminase (TYRTA), EC 2.6.1.1, 2.6.1.5, 2.6.1.57, 2.6.1.9
   2-Oxoglutarate + L-tyrosine <-> 3-(4-hydroxyphenyl)pyruvate + L-glutamate  (cytosol)
   Genes: 984221.3.1364_21.peg or 984221.3.1468_21.peg or 984221.3.182_20.peg or 984221.3.254_21.peg or 984221.3.299_21.peg or 984221.3.3142_16.peg or 984221.3.988_21.peg
   KEGG R00734; MetaNetX MNXR105000

15. 4-Hydroxyphenylpyruvate:oxygen oxidoreductase (decarboxylating) (34HPPORdc)
   2 3-(4-hydroxyphenyl)pyruvate + O2 -> 2 4-hydroxyphenylacetate + 2 Carbon dioxide  (cytosol)
   Genes: WP_000815308.1

16. 4-hydroxyphenylacetate,nadh[c]:oxygen oxidoreductase (3-hydroxylating) (4HP34DHPD), EC 1.14.13.3
   4-hydroxyphenylacetate + proton + Nicotinamide adenine dinucleotide - reduced + O2 -> (3,4-dihydroxyphenyl)acetate + Water + Nicotinamide adenine dinucleotide  (cytosol)
   Genes: SEEE9317_RS29685
   MetaNetX MNXR72011

17. Methylamine Oxidase (MAOX), EC 1.4.3.6
   Water + methylammonium + O2 -> formaldehyde + Hydrogen peroxide + Ammonium  (cytosol)
   Genes: WP_001094307.1
   MetaNetX MNXR101406

18. prephenate dehydrogenase (PPND), EC 1.3.1.12
   Nicotinamide adenine dinucleotide + Prephenate -> 3-(4-hydroxyphenyl)pyruvate + Carbon dioxide + Nicotinamide adenine dinucleotide - reduced  (cytosol)
   Genes: 984221.3.4085_10_23.peg
   MetaNetX MNXR4402

19. PrephenateNADP+ oxidoreductase(decarboxylating) (PPND2), EC 1.3.1.13
   Nicotinamide adenine dinucleotide phosphate + Prephenate -> 3-(4-hydroxyphenyl)pyruvate + Carbon dioxide + Nicotinamide adenine dinucleotide phosphate - reduced  (cytosol)
   Genes: SEEE9317_RS43890
   MetaNetX MNXR4403

20. ATP:[protein]-L-tyrosine O-phosphotransferase (receptor-type) (PTPT)
   ATP + proton + Protein tyrosine <-> Protein Tyrosine Phosphate + ADP  (cytosol)
   Genes: WP_001145332.1

21. Catechol O-Methyltransferase (RE2124C), EC 2.1.1.6
   S-Adenosyl-L-methionine + Tyramine -> N-methyltyraminium + S-Adenosyl-L-homocysteine + proton  (cytosol)
   Genes: SEEE9317_RS27550
   MetaNetX MNXR7608

22. Tyramine:Oxygen Oxidoreductase (Deaminating) (Flavin-Containing) (Cytosol) (TYROXDAc), EC 1.4.3.21, 1.4.3.4, 1.4.9.2, 1.4.99.4
   Water + O2 + Tyramine -> (4-hydroxyphenyl)acetaldehyde + Hydrogen peroxide + Ammonium  (cytosol)
   Genes: WP_001094307.1
   KEGG R02382; MetaNetX MNXR104996